Lactobacillus rhamnosus strain Lr053 (Tjmoutinho/Lactobacillus): Folate biosynthesis
Organism: Lacticaseibacillus rhamnosus
4 reactions and 3 genes.
The model file names no subsystems; reactions are grouped by the subsystem or pathway that their identifiers have in BiGG, VMH, KEGG or MetaCyc, so a group may be only a fragment of its pathway.

- NADH + H+ + Dihydrobiopterin <-> NAD + Tetrahydrobiopterin in the cytosol. 5,6,7,8-tetrahydrobiopterin:NAD+ oxidoreductase (EC 1.5.1.34, 1.6.99.7), encoded by 47715__SBML_DOT`SBML_DOT__peg_._3483.
- NADPH + H+ + Dihydrobiopterin <-> NADP + Tetrahydrobiopterin in the cytosol. 5,6,7,8-tetrahydrobiopterin:NADP+ oxidoreductase (EC 1.5.1.34), encoded by 47715__SBML_DOT`SBML_DOT__peg_._3483.
- ATP + L-Glutamate + Dihydropteroate -> ADP + Phosphate + H+ + Dihydrofolate in the cytosol. 7,8-dihydropteroate:L-glutamate ligase (ADP-forming) (EC 6.3.2.12, 6.3.2.17), encoded by (47715__SBML_DOT`SBML_DOT__peg_._2156 or 47715__SBML_DOT`SBML_DOT__peg_._3609) and (47715__SBML_DOT`SBML_DOT__peg_._2156 or 47715__SBML_DOT`SBML_DOT__peg_._3609).
- ATP + L-Glutamate + Tetrahydrofolate -> ADP + Phosphate + H+ + THF-L-glutamate in the cytosol. Tetrahydrofolate:L-glutamate gamma-ligase (ADP-forming) (EC 6.3.2.17), encoded by (47715__SBML_DOT`SBML_DOT__peg_._2156 or 47715__SBML_DOT`SBML_DOT__peg_._3609) and (47715__SBML_DOT`SBML_DOT__peg_._2156 or 47715__SBML_DOT`SBML_DOT__peg_._3609).

Genes: 47715__SBML_DOT`SBML_DOT__peg_._3483, 47715__SBML_DOT`SBML_DOT__peg_._2156, 47715__SBML_DOT`SBML_DOT__peg_._3609